# Cardiolipin Biosynthesis CL(i-12:0/13:0/a-13:0/i-17:0) (SMP0669796)

Organism: Rattus norvegicus
Category: Metabolite Pathway / Metabolic
Propagated by homology from SMP0228075

## Description
Cardiolipin (CL) is an important component of the inner mitochondrial membrane where it constitutes about 20% of the total lipid composition. It is essential for the optimal function of numerous enzymes that are involved in mitochondrial energy metabolism (Wikipedia). Cardiolipin biosynthesis occurs mainly in the mitochondria, but there also exists an alternative synthesis route for CDP-diacylglycerol that takes place in the endoplasmic reticulum. This second route may supplement this pathway. All membrane-localized enzymes are coloured dark green in the image. First, dihydroxyacetone phosphate (or glycerone phosphate) from glycolysis is used by the cytosolic enzyme glycerol-3-phosphate dehydrogenase [NAD(+)] to synthesize sn-glycerol 3-phosphate. Second, the mitochondrial outer membrane enzyme glycerol-3-phosphate acyltransferase esterifies an acyl-group to the sn-1 position of sn-glycerol 3-phosphate to form 1-acyl-sn-glycerol 3-phosphate (lysophosphatidic acid or LPA). Third, the enzyme 1-acyl-sn-glycerol-3-phosphate acyltransferase converts LPA into phosphatidic acid (PA or 1,2-diacyl-sn-glycerol 3-phosphate) by esterifying an acyl-group to the sn-2 position of the glycerol backbone. PA is then transferred to the inner mitochondrial membrane to continue cardiolipin synthesis. Fourth, magnesium-dependent phosphatidate cytidylyltransferase catalyzes the conversion of PA into CDP-diacylglycerol. Fifth, CDP-diacylglycerol--glycerol-3-phosphate 3-phosphatidyltransferase synthesizes phosphatidylglycerophosphate (PGP). Sixth, phosphatidylglycerophosphatase and protein-tyrosine phosphatase dephosphorylates PGP to form phosphatidylglycerol (PG). Last, cardiolipin synthase catalyzes the synthesis of cardiolipin by transferring a phosphatidyl group from a second CDP-diacylglycerol to PG. It requires a divalent metal cation cofactor.

## References
PMID 15057822, PMID 22673903, PMID 15489334, PMID 15632090